Histidine metabolism in an organism or community that the file does not name
Subsystem of Model Exported from COBRA Toolbox (emilpaulitz/PCM), a genome-scale metabolic model of an organism or community that the file does not name. It holds 8 reactions and 6 genes.

reaction | equation | compartment | EC | gene rule | PMID
R01071: 1-(5-phospho-D-ribosyl)-ATP:diphosphate phospho-alpha-D-ribosyl-transferase | Diphosphate, Pyrophosphate + 1-(5-Phospho-D-ribosyl)-ATP <=> Adenosine 5-triphosphate + 6 H+, proton + 5-Phosphoribosyl 1-pyrophosphate | chloroplast | 2.4.2.17 | ATZin9_1G18670 or ATZin9_1G51940 | -
R03243: 5-Amino-2-oxopentanoate:2-oxoglutarate aminotransferase | alpha-Ketoglutarate, 2-Oxoglutarate + H+, proton + L-Histidinol phosphate <=> Glutamate + 3-(Imidazol-4-yl)-2-oxopropyl phosphate | chloroplast | 2.6.1.9 | ATZin9_1G63880 | -
R03013: L-histidinol-phosphate phosphohydrolase | H2O, water + L-Histidinol phosphate => Orthophosphate + 2 H+, proton + L-histidinol | chloroplast | 3.1.3.15 | - | -
R03457: D-erythro-1-(Imidazol-4-yl)glycerol 3-phosphate hydro-lyase | D-erythro-1-(Imidazol-4-yl)glycerol 3-phosphate => H2O, water + 3-(Imidazol-4-yl)-2-oxopropyl phosphate | chloroplast | 4.2.1.19 | ATZin9_3G31610 or ATZin9_4G22650 | -
R04035: Phosphoribosyl-ATP pyrophosphohydrolase | H2O, water + 1-(5-Phospho-D-ribosyl)-ATP => Diphosphate, Pyrophosphate + 3 H+, proton + Phosphoribosyl-AMP | chloroplast | 3.6.1.31 | - | -
R04037: 1-(5-phospho-D-ribosyl)-AMP 1,6-hydrolase | H2O, water + Phosphoribosyl-AMP => 5-(5-Phospho-D-ribosylaminoformimino)-1-(5-phosphoribosyl)-imidazole-4-carboxamide | chloroplast | 3.5.4.19 | - | -
R04640: N-(5'-phospho-D-ribosylformimino)-5-amino-1- (5''-phospho-D-ribosyl)-4-imidazolecarboxamide ketol-isomerase; | 5-(5-Phospho-D-ribosylaminoformimino)-1-(5-phosphoribosyl)-imidazole-4-carboxamide => N-(5'-Phospho-D-1'-ribulosylformimino)-5-amino-1-(5''-phospho-D-ribosyl)-4-imidazolecarboxamide | chloroplast | 5.3.1.16 | - | -
R04558: 5-[(5-phospho-1-deoxy-D-ribulos-1-ylamino)methylideneamino]-1-(5-phospho-beta-D-ribosyl)imidazole-4-carboxamide D-erythro-1-(imidazol-4-yl)glycerol 3-phosphate-lyase (L-glutamine-hydrolysing; 5-amino-1-(5-phospho-beta-D-ribosyl)imidazole-4-carboxamide-forming) | Glutamine + N-(5'-Phospho-D-1'-ribulosylformimino)-5-amino-1-(5''-phospho-D-ribosyl)-4-imidazolecarboxamide => Glutamate + 3 H+, proton + D-erythro-1-(Imidazol-4-yl)glycerol 3-phosphate + 5-amino-1-(5-phospho-D-ribosyl)imidazole-4-carboxamide | chloroplast | 4.3.2.10 | ATZin9_4G34320 | -

Genes: ATZin9_1G18670, ATZin9_1G51940, ATZin9_1G63880, ATZin9_3G31610, ATZin9_4G22650, ATZin9_4G34320